Valine, leucine and isoleucine degradation in Lactobacillus helveticus
Subsystem of Lactobacillus helveticus strain 459_LHEL (Tjmoutinho/Lactobacillus), a genome-scale metabolic model of Lactobacillus helveticus. It holds 4 reactions and 1 gene.
The model file names no subsystems; reactions are grouped by the subsystem or pathway that their identifiers have in BiGG, VMH, KEGG or MetaCyc, so a group may be only a fragment of its pathway.

reaction | equation | compartment | EC | gene rule | PMID
acetyl-CoA:propanoyl-CoA 2-C-acetyltransferase | Acetyl-CoA + Propionyl-CoA <=> CoA + 2-Methylacetoacetyl-CoA | cytosol | 2.3.1.16, 2.3.1.9 | 1587_._24_._peg_._1789 | -
L-Leucine:2-oxoglutarate aminotransferase | 2-Oxoglutarate + L-Leucine => L-Glutamate + 4MOP | cytosol | 2.6.1.42, 2.6.1.6, 2.6.1.67 | - | -
L-Isoleucine:2-oxoglutarate aminotransferase | 2-Oxoglutarate + L-Isoleucine => L-Glutamate + 3MOP | cytosol | 2.6.1.42 | - | -
L-leucine:NAD+ oxidoreductase(deaminating) | H2O + NAD + L-Leucine => NADH + NH3 + H+ + 4MOP | cytosol | 1.4.1.9 | - | -